Transport, Inner Membrane in Escherichia coli str. K-12 substr. MG1655 (part 2 of 2)
Subsystem of edd-s34l368t13-arcA-1L (JBEI/edd), a genome-scale metabolic model of Escherichia coli str. K-12 substr. MG1655. It holds 332 reactions and 248 genes.

174. hydrogen transport diffusion (periplasm)
   H2 [periplasm] <=> H2 [cytoplasm]
   Genes: none (spontaneous)

175. 3-hydroxycinnamic acid transport via proton symport, reversible (periplasm)
   3-hydroxycinnamic acid [periplasm] + H+ [periplasm] <=> 3-hydroxycinnamic acid [cytoplasm] + H+ [cytoplasm]
   Genes: mhpT [b0353]

176. hexanoate transport via proton symport, reversible (periplasm)
   H+ [periplasm] + Hexanoate (n-C6:0) [periplasm] <=> H+ [cytoplasm] + Hexanoate (n-C6:0) [cytoplasm]
   Genes: atoE [b2223]

177. L-histidine transport via ABC system (periplasm), EC 3.6.3.21
   ATP [cytoplasm] + H2O [cytoplasm] + L-Histidine [periplasm] => ADP [cytoplasm] + H+ [cytoplasm] + L-Histidine [cytoplasm] + Phosphate [cytoplasm]
   Genes: hisJ [b2309] and hisM [b2307] and hisP [b2306] and hisQ [b2308]

178. L-histidine reversible transport via proton symport (periplasm)
   H+ [periplasm] + L-Histidine [periplasm] <=> H+ [cytoplasm] + L-Histidine [cytoplasm]
   Genes: aroP [b0112]

179. L-homoserineserine efflux via proton symport
   L-Homoserine [cytoplasm] + H+ [periplasm] => H+ [cytoplasm] + L-Homoserine [periplasm]
   Genes: rhtA [b0813] or rhtB [b3824]

180. 3-(3-hydroxyphenyl)propionate transport via proton symport, reversible (periplasm)
   3-(3-hydroxy-phenyl)propionate [periplasm] + H+ [periplasm] <=> 3-(3-hydroxy-phenyl)propionate [cytoplasm] + H+ [cytoplasm]
   Genes: mhpT [b0353]

181. Hypoxanthine transport (periplasm)
   Hypoxanthine [periplasm] <=> Hypoxanthine [cytoplasm]

182. L-idonate transport via proton symport, reversible (periplasm), EC 3.6.3
   H+ [periplasm] + L-Idonate [periplasm] <=> H+ [cytoplasm] + L-Idonate [cytoplasm]
   Genes: idnT [b4265]

183. L-isoleucine transport via ABC system (periplasm)
   ATP [cytoplasm] + H2O [cytoplasm] + L-Isoleucine [periplasm] => ADP [cytoplasm] + H+ [cytoplasm] + L-Isoleucine [cytoplasm] + Phosphate [cytoplasm]
   Genes: livF [b3454] and livG [b3455] and livH [b3457] and livJ [b3460] and livM [b3456]

184. L-isoleucine reversible transport via proton symport (periplasm)
   H+ [periplasm] + L-Isoleucine [periplasm] <=> H+ [cytoplasm] + L-Isoleucine [cytoplasm]
   Genes: brnQ [b0401]

185. Na+/myo-inositol symporter (periplasm)
   myo-Inositol [periplasm] + Sodium [periplasm] => myo-Inositol [cytoplasm] + Sodium [cytoplasm]
   Genes: yidK [b3679]

186. inosine transport in via proton symport (periplasm)
   H+ [periplasm] + Inosine [periplasm] => H+ [cytoplasm] + Inosine [cytoplasm]
   Genes: nupG [b2964]

187. inosine transport in via proton symport, reversible (periplasm)
   H+ [periplasm] + Inosine [periplasm] <=> H+ [cytoplasm] + Inosine [cytoplasm]
   Genes: xapB [b2406]

188. isethionate transport via ABC system (periplasm)
   ATP [cytoplasm] + H2O [cytoplasm] + Isethionic acid [periplasm] => ADP [cytoplasm] + H+ [cytoplasm] + Isethionic acid [cytoplasm] + Phosphate [cytoplasm]
   Genes: (tauA [b0365] and tauB [b0366] and tauC [b0367]) or (ssuA [b0936] and ssuB [b0933] and ssuC [b0934])

189. KDO(2)-lipid IV A transport via ABC system (periplasm)
   ATP [cytoplasm] + H2O [cytoplasm] + KDO(2)-lipid IV(A) [cytoplasm] => ADP [cytoplasm] + H+ [cytoplasm] + Phosphate [cytoplasm] + KDO(2)-lipid IV(A) [periplasm]
   Genes: msbA [b0914]

190. L-lactate reversible transport via proton symport (periplasm)
   H+ [periplasm] + L-Lactate [periplasm] <=> H+ [cytoplasm] + L-Lactate [cytoplasm]
   Genes: lldP [b3603] or glcA [b2975]

191. L-alanyl-D-glutamate transport in via proton symport (periplasm)
   L-alanine-D-glutamate [periplasm] + H+ [periplasm] => L-alanine-D-glutamate [cytoplasm] + H+ [cytoplasm]
   Genes: dtpA [b1634] or dtpB [b3496] or dtpC [b4130] or dtpD [b0709]

192. L-alanyl-L-glutamate transport in via proton symport (periplasm)
   L-alanine-L-glutamate [periplasm] + H+ [periplasm] => L-alanine-L-glutamate [cytoplasm] + H+ [cytoplasm]
   Genes: dtpA [b1634] or dtpB [b3496] or dtpC [b4130] or dtpD [b0709]

193. L-leucine transport via ABC system (periplasm)
   ATP [cytoplasm] + H2O [cytoplasm] + L-Leucine [periplasm] => ADP [cytoplasm] + H+ [cytoplasm] + L-Leucine [cytoplasm] + Phosphate [cytoplasm]
   Genes: (livF [b3454] and livG [b3455] and livH [b3457] and livJ [b3460] and livM [b3456]) or (livF [b3454] and livG [b3455] and livH [b3457] and livK [b3458] and livM [b3456])

194. L-leucine reversible transport via proton symport (periplasm)
   H+ [periplasm] + L-Leucine [periplasm] <=> H+ [cytoplasm] + L-Leucine [cytoplasm]
   Genes: brnQ [b0401]

195. Lipoate transport via proton symport (periplasm)
   H+ [periplasm] + Lipoate [periplasm] => H+ [cytoplasm] + Lipoate [cytoplasm]

196. L-Lyxose transport via proton symport (periplasm)
   H+ [periplasm] + L-Lyxose [periplasm] => H+ [cytoplasm] + L-Lyxose [cytoplasm]
   Genes: rhaT [b3907]

197. D-Malate transport via proton symport (2 H) (periplasm)
   2 H+ [periplasm] + D-Malate [periplasm] => 2 H+ [cytoplasm] + D-Malate [cytoplasm]
   Genes: dctA [b3528]

198. maltohexaose transport via ABC system (periplasm)
   ATP [cytoplasm] + H2O [cytoplasm] + Maltohexaose [periplasm] => ADP [cytoplasm] + H+ [cytoplasm] + Maltohexaose [cytoplasm] + Phosphate [cytoplasm]
   Genes: malE [b4034] and malF [b4033] and malG [b4032] and malK [b4035]

199. maltopentaose transport via ABC system (periplasm)
   ATP [cytoplasm] + H2O [cytoplasm] + Maltopentaose [periplasm] => ADP [cytoplasm] + H+ [cytoplasm] + Maltopentaose [cytoplasm] + Phosphate [cytoplasm]
   Genes: malE [b4034] and malF [b4033] and malG [b4032] and malK [b4035]

200. Maltotriose transport via ABC system (periplasm), EC 3.6.3
   ATP [cytoplasm] + H2O [cytoplasm] + Maltotriose [periplasm] => ADP [cytoplasm] + H+ [cytoplasm] + Maltotriose [cytoplasm] + Phosphate [cytoplasm]
   Genes: malE [b4034] and malF [b4033] and malG [b4032] and malK [b4035]

201. maltotetraose transport via ABC system (periplasm), EC 3.6.3
   ATP [cytoplasm] + H2O [cytoplasm] + Maltotetraose [periplasm] => ADP [cytoplasm] + H+ [cytoplasm] + Maltotetraose [cytoplasm] + Phosphate [cytoplasm]
   Genes: malE [b4034] and malF [b4033] and malG [b4032] and malK [b4035]

202. maltose transport via ABC system (periplasm), EC 3.6.3.19
   ATP [cytoplasm] + H2O [cytoplasm] + Maltose [periplasm] => ADP [cytoplasm] + H+ [cytoplasm] + Maltose [cytoplasm] + Phosphate [cytoplasm]
   Genes: malE [b4034] and malF [b4033] and malG [b4032] and malK [b4035]

203. maltose transport via PEP:Pyr PTS (periplasm)
   Phosphoenolpyruvate [cytoplasm] + Maltose [periplasm] => Maltose 6'-phosphate [cytoplasm] + Pyruvate [cytoplasm]
   Genes: crr [b2417] and malX [b1621] and ptsH [b2415] and ptsI [b2416]

204. Mannose-6-phosphate transport via phosphate antiport (periplasm)
   2 Phosphate [cytoplasm] + D-Mannose 6-phosphate [periplasm] => D-Mannose 6-phosphate [cytoplasm] + 2 Phosphate [periplasm]
   Genes: uhpT [b3666]

205. 2-O-alpha-mannosyl-D-glycerate transport via PEP:Pyr PTS (periplasm)
   Phosphoenolpyruvate [cytoplasm] + 2(alpha-D-Mannosyl)-D-glycerate [periplasm] => 2(alpha-D-Mannosyl-6-phosphate)-D-glycerate [cytoplasm] + Pyruvate [cytoplasm]
   Genes: mngA [b0731] and ptsH [b2415] and ptsI [b2416]

206. D-mannose transport via PEP:Pyr PTS (periplasm)
   Phosphoenolpyruvate [cytoplasm] + D-Mannose [periplasm] => D-Mannose 6-phosphate [cytoplasm] + Pyruvate [cytoplasm]
   Genes: manX [b1817] and manY [b1818] and manZ [b1819] and ptsH [b2415] and ptsI [b2416]

207. Methanol reversible transport via diffusion (periplasm)
   Methanol [periplasm] <=> Methanol [cytoplasm]
   Genes: none (spontaneous)

208. D-methionine transport via ABC system (periplasm)
   ATP [cytoplasm] + H2O [cytoplasm] + D-Methionine [periplasm] => ADP [cytoplasm] + H+ [cytoplasm] + D-Methionine [cytoplasm] + Phosphate [cytoplasm]
   Genes: metI [b0198] and metN [b0199] and metQ [b0197]

209. L-methionine S-oxide transport via ABC system (periplasm)
   ATP [cytoplasm] + H2O [cytoplasm] + L-Methionine Sulfoxide [periplasm] => ADP [cytoplasm] + H+ [cytoplasm] + L-Methionine Sulfoxide [cytoplasm] + Phosphate [cytoplasm]

210. L-methionine R-oxide transport via ABC system (periplasm)
   ATP [cytoplasm] + H2O [cytoplasm] + L-methionine-R-sulfoxide [periplasm] => ADP [cytoplasm] + H+ [cytoplasm] + L-methionine-R-sulfoxide [cytoplasm] + Phosphate [cytoplasm]

211. L-methionine transport via ABC system (periplasm)
   ATP [cytoplasm] + H2O [cytoplasm] + L-Methionine [periplasm] => ADP [cytoplasm] + H+ [cytoplasm] + L-Methionine [cytoplasm] + Phosphate [cytoplasm]
   Genes: metI [b0198] and metN [b0199] and metQ [b0197]

212. S-methylmethionine permease (periplasm)
   H+ [periplasm] + S-Methyl-L-methionine [periplasm] => H+ [cytoplasm] + S-Methyl-L-methionine [cytoplasm]
   Genes: mmuP [b0260]

213. mannitol transport via PEP:Pyr PTS (periplasm)
   Phosphoenolpyruvate [cytoplasm] + D-Mannitol [periplasm] => D-Mannitol 1-phosphate [cytoplasm] + Pyruvate [cytoplasm]
   Genes: mtlA [b3599] and ptsH [b2415] and ptsI [b2416]

214. manganese (Mn+2) transport in via proton symport (periplasm)
   H+ [periplasm] + Mn2+ [periplasm] => H+ [cytoplasm] + Mn2+ [cytoplasm]
   Genes: mntH [b2392]

215. methanesulfonate transport via ABC system (periplasm)
   ATP [cytoplasm] + H2O [cytoplasm] + methanesulfonate [periplasm] => ADP [cytoplasm] + H+ [cytoplasm] + methanesulfonate [cytoplasm] + Phosphate [cytoplasm]
   Genes: ssuA [b0936] and ssuB [b0933] and ssuC [b0934]

216. Nicotinic acid uptake (periplasm)
   Nicotinate [periplasm] => Nicotinate [cytoplasm]

217. NMN permease (periplasm)
   NMN [periplasm] => NMN [cytoplasm]
   Genes: pnuC [b0751]

218. NMN transport via NMN glycohydrolase (periplasm), EC 3.2.2.14
   H2O [cytoplasm] + NMN [periplasm] => H+ [cytoplasm] + Nicotinamide [cytoplasm] + alpha-D-Ribose 5-phosphate [cytoplasm]

219. Orotate transport via proton symport (2 H) (periplasm)
   2 H+ [periplasm] + Orotate [periplasm] => 2 H+ [cytoplasm] + Orotate [cytoplasm]
   Genes: dctA [b3528]

220. phosphatidate transport via ABC system (n-C12:0, periplasm)
   ATP [cytoplasm] + H2O [cytoplasm] + 1,2-didodecanoyl-sn-glycerol 3-phosphate [cytoplasm] => ADP [cytoplasm] + H+ [cytoplasm] + Phosphate [cytoplasm] + 1,2-didodecanoyl-sn-glycerol 3-phosphate [periplasm]
   Genes: msbA [b0914]

221. phosphatidate transport via ABC system (n-C14:0, periplasm)
   ATP [cytoplasm] + H2O [cytoplasm] + 1,2-ditetradecanoyl-sn-glycerol 3-phosphate [cytoplasm] => ADP [cytoplasm] + H+ [cytoplasm] + Phosphate [cytoplasm] + 1,2-ditetradecanoyl-sn-glycerol 3-phosphate [periplasm]
   Genes: msbA [b0914]

222. phosphatidate transport via ABC system (n-C14:1, periplasm)
   ATP [cytoplasm] + H2O [cytoplasm] + 1,2-ditetradec-7-enoyl-sn-glycerol 3-phosphate [cytoplasm] => ADP [cytoplasm] + H+ [cytoplasm] + Phosphate [cytoplasm] + 1,2-ditetradec-7-enoyl-sn-glycerol 3-phosphate [periplasm]
   Genes: msbA [b0914]

223. phosphatidate transport via ABC system (n-C16:0, periplasm)
   ATP [cytoplasm] + H2O [cytoplasm] + 1,2-dihexadecanoyl-sn-glycerol 3-phosphate [cytoplasm] => ADP [cytoplasm] + H+ [cytoplasm] + Phosphate [cytoplasm] + 1,2-dihexadecanoyl-sn-glycerol 3-phosphate [periplasm]
   Genes: msbA [b0914]

224. phosphatidate transport via ABC system (n-C16:1, periplasm)
   ATP [cytoplasm] + H2O [cytoplasm] + 1,2-dihexadec-9-enoyl-sn-glycerol 3-phosphate [cytoplasm] => ADP [cytoplasm] + H+ [cytoplasm] + Phosphate [cytoplasm] + 1,2-dihexadec-9-enoyl-sn-glycerol 3-phosphate [periplasm]
   Genes: msbA [b0914]

225. phosphatidate transport via ABC system (n-C18:0, periplasm)
   ATP [cytoplasm] + H2O [cytoplasm] + 1,2-dioctadecanoyl-sn-glycerol 3-phosphate [cytoplasm] => ADP [cytoplasm] + H+ [cytoplasm] + Phosphate [cytoplasm] + 1,2-dioctadecanoyl-sn-glycerol 3-phosphate [periplasm]
   Genes: msbA [b0914]

226. phosphatidate transport via ABC system (n-C18:1, periplasm)
   ATP [cytoplasm] + H2O [cytoplasm] + 1,2-dioctadec-11-enoyl-sn-glycerol 3-phosphate [cytoplasm] => ADP [cytoplasm] + H+ [cytoplasm] + Phosphate [cytoplasm] + 1,2-dioctadec-11-enoyl-sn-glycerol 3-phosphate [periplasm]
   Genes: msbA [b0914]

227. phenylacetaldehyde reversible transport via proton symport (periplasm)
   H+ [periplasm] + Phenylacetaldehyde [periplasm] <=> H+ [cytoplasm] + Phenylacetaldehyde [cytoplasm]

228. phosphatidylethanolamine transport via ABC system (n-C12:0, periplasm)
   ATP [cytoplasm] + H2O [cytoplasm] + phosphatidylethanolamine (didodecanoyl, n-C12:0) [cytoplasm] => ADP [cytoplasm] + H+ [cytoplasm] + Phosphate [cytoplasm] + phosphatidylethanolamine (didodecanoyl, n-C12:0) [periplasm]
   Genes: msbA [b0914]

229. phosphatidylethanolamine transport via ABC system (n-C14:0, periplasm)
   ATP [cytoplasm] + H2O [cytoplasm] + phosphatidylethanolamine (ditetradecanoyl, n-C14:0) [cytoplasm] => ADP [cytoplasm] + H+ [cytoplasm] + Phosphate [cytoplasm] + phosphatidylethanolamine (ditetradecanoyl, n-C14:0) [periplasm]
   Genes: msbA [b0914]

230. phosphatidylethanolamine transport via ABC system (n-C14:1, periplasm)
   ATP [cytoplasm] + H2O [cytoplasm] + phosphatidylethanolamine (ditetradec-7-enoyl, n-C14:1) [cytoplasm] => ADP [cytoplasm] + H+ [cytoplasm] + Phosphate [cytoplasm] + phosphatidylethanolamine (ditetradec-7-enoyl, n-C14:1) [periplasm]
   Genes: msbA [b0914]

231. phosphatidylethanolamine transport via ABC system (n-C16:0, periplasm)
   ATP [cytoplasm] + H2O [cytoplasm] + phosphatidylethanolamine (dihexadecanoyl, n-C16:0) [cytoplasm] => ADP [cytoplasm] + H+ [cytoplasm] + Phosphate [cytoplasm] + phosphatidylethanolamine (dihexadecanoyl, n-C16:0) [periplasm]
   Genes: msbA [b0914]

232. phosphatidylethanolamine transport via ABC system (n-C16:1, periplasm)
   ATP [cytoplasm] + H2O [cytoplasm] + phosphatidylethanolamine (dihexadec-9enoyl, n-C16:1) [cytoplasm] => ADP [cytoplasm] + H+ [cytoplasm] + Phosphate [cytoplasm] + phosphatidylethanolamine (dihexadec-9enoyl, n-C16:1) [periplasm]
   Genes: msbA [b0914]

233. phosphatidylethanolamine transport via ABC system (n-C18:0, periplasm)
   ATP [cytoplasm] + H2O [cytoplasm] + phosphatidylethanolamine (dioctadecanoyl, n-C18:0) [cytoplasm] => ADP [cytoplasm] + H+ [cytoplasm] + Phosphate [cytoplasm] + phosphatidylethanolamine (dioctadecanoyl, n-C18:0) [periplasm]
   Genes: msbA [b0914]

234. phosphatidylethanolamine transport via ABC system (n-C18:1, periplasm)
   ATP [cytoplasm] + H2O [cytoplasm] + phosphatidylethanolamine (dioctadec-11-enoyl, n-C18:1) [cytoplasm] => ADP [cytoplasm] + H+ [cytoplasm] + Phosphate [cytoplasm] + phosphatidylethanolamine (dioctadec-11-enoyl, n-C18:1) [periplasm]
   Genes: msbA [b0914]

235. phosphatidylglycerol transport via ABC system (n-C12:0, periplasm)
   ATP [cytoplasm] + H2O [cytoplasm] + Phosphatidylglycerol (didodecanoyl, n-C12:0) [cytoplasm] => ADP [cytoplasm] + H+ [cytoplasm] + Phosphate [cytoplasm] + Phosphatidylglycerol (didodecanoyl, n-C12:0) [periplasm]
   Genes: msbA [b0914]

236. phosphatidylglycerol transport via ABC system (n-C14:0, periplasm)
   ATP [cytoplasm] + H2O [cytoplasm] + Phosphatidylglycerol (ditetradecanoyl, n-C14:0) [cytoplasm] => ADP [cytoplasm] + H+ [cytoplasm] + Phosphate [cytoplasm] + Phosphatidylglycerol (ditetradecanoyl, n-C14:0) [periplasm]
   Genes: msbA [b0914]

237. phosphatidylglycerol transport via ABC system (n-C14:1, periplasm)
   ATP [cytoplasm] + H2O [cytoplasm] + Phosphatidylglycerol (ditetradec-7-enoyl, n-C14:1) [cytoplasm] => ADP [cytoplasm] + H+ [cytoplasm] + Phosphate [cytoplasm] + Phosphatidylglycerol (ditetradec-7-enoyl, n-C14:1) [periplasm]
   Genes: msbA [b0914]

238. phosphatidylglycerol transport via ABC system (n-C16:0, periplasm)
   ATP [cytoplasm] + H2O [cytoplasm] + Phosphatidylglycerol (dihexadecanoyl, n-C16:0) [cytoplasm] => ADP [cytoplasm] + H+ [cytoplasm] + Phosphate [cytoplasm] + Phosphatidylglycerol (dihexadecanoyl, n-C16:0) [periplasm]
   Genes: msbA [b0914]

239. phosphatidylglycerol transport via ABC system (n-C16:1, periplasm)
   ATP [cytoplasm] + H2O [cytoplasm] + Phosphatidylglycerol (dihexadec-9-enoyl, n-C16:1) [cytoplasm] => ADP [cytoplasm] + H+ [cytoplasm] + Phosphate [cytoplasm] + Phosphatidylglycerol (dihexadec-9-enoyl, n-C16:1) [periplasm]
   Genes: msbA [b0914]

240. phosphatidylglycerol transport via ABC system (n-C18:0, periplasm)
   ATP [cytoplasm] + H2O [cytoplasm] + Phosphatidylglycerol (dioctadecanoyl, n-C18:0) [cytoplasm] => ADP [cytoplasm] + H+ [cytoplasm] + Phosphate [cytoplasm] + Phosphatidylglycerol (dioctadecanoyl, n-C18:0) [periplasm]
   Genes: msbA [b0914]

241. phosphatidylglycerol transport via ABC system (n-C18:1, periplasm)
   ATP [cytoplasm] + H2O [cytoplasm] + Phosphatidylglycerol (dioctadec-11-enoyl, n-C18:1) [cytoplasm] => ADP [cytoplasm] + H+ [cytoplasm] + Phosphate [cytoplasm] + Phosphatidylglycerol (dioctadec-11-enoyl, n-C18:1) [periplasm]
   Genes: msbA [b0914]

242. phosphatidylglycerophosphate transport via ABC system (n-C12:0, periplasm)
   ATP [cytoplasm] + H2O [cytoplasm] + Phosphatidylglycerophosphate (didodecanoyl, n-C12:0) [cytoplasm] => ADP [cytoplasm] + H+ [cytoplasm] + Phosphate [cytoplasm] + Phosphatidylglycerophosphate (didodecanoyl, n-C12:0) [periplasm]
   Genes: msbA [b0914]

243. phosphatidylglycerophosphate transport via ABC system (n-C14:0, periplasm)
   ATP [cytoplasm] + H2O [cytoplasm] + Phosphatidylglycerophosphate (ditetradecanoyl, n-C14:0) [cytoplasm] => ADP [cytoplasm] + H+ [cytoplasm] + Phosphate [cytoplasm] + Phosphatidylglycerophosphate (ditetradecanoyl, n-C14:0) [periplasm]
   Genes: msbA [b0914]

244. phosphatidylglycerophosphate transport via ABC system (n-C14:1, periplasm)
   ATP [cytoplasm] + H2O [cytoplasm] + Phosphatidylglycerophosphate (ditetradec-7-enoyl, n-C14:1) [cytoplasm] => ADP [cytoplasm] + H+ [cytoplasm] + Phosphate [cytoplasm] + Phosphatidylglycerophosphate (ditetradec-7-enoyl, n-C14:1) [periplasm]
   Genes: msbA [b0914]

245. phosphatidylglycerophosphate transport via ABC system (n-C16:0, periplasm)
   ATP [cytoplasm] + H2O [cytoplasm] + Phosphatidylglycerophosphate (dihexadecanoyl, n-C16:0) [cytoplasm] => ADP [cytoplasm] + H+ [cytoplasm] + Phosphate [cytoplasm] + Phosphatidylglycerophosphate (dihexadecanoyl, n-C16:0) [periplasm]
   Genes: msbA [b0914]

246. phosphatidylglycerophosphate transport via ABC system (n-C16:1, periplasm)
   ATP [cytoplasm] + H2O [cytoplasm] + Phosphatidylglycerophosphate (dihexadec-9-enoyl, n-C16:1) [cytoplasm] => ADP [cytoplasm] + H+ [cytoplasm] + Phosphate [cytoplasm] + Phosphatidylglycerophosphate (dihexadec-9-enoyl, n-C16:1) [periplasm]
   Genes: msbA [b0914]

247. phosphatidylglycerophosphate transport via ABC system (n-C18:0, periplasm)
   ATP [cytoplasm] + H2O [cytoplasm] + Phosphatidylglycerophosphate (dioctadecanoyl, n-C18:0) [cytoplasm] => ADP [cytoplasm] + H+ [cytoplasm] + Phosphate [cytoplasm] + Phosphatidylglycerophosphate (dioctadecanoyl, n-C18:0) [periplasm]
   Genes: msbA [b0914]

248. phosphatidylglycerophosphate transport via ABC system (n-C18:1, periplasm)
   ATP [cytoplasm] + H2O [cytoplasm] + Phosphatidylglycerophosphate (dioctadec-11-enoyl, n-C18:1) [cytoplasm] => ADP [cytoplasm] + H+ [cytoplasm] + Phosphate [cytoplasm] + Phosphatidylglycerophosphate (dioctadec-11-enoyl, n-C18:1) [periplasm]
   Genes: msbA [b0914]

249. protoheme transport via ABC system (periplasm), EC 3.6.3.41
   ATP [cytoplasm] + H2O [cytoplasm] + Protoheme [cytoplasm] => ADP [cytoplasm] + H+ [cytoplasm] + Phosphate [cytoplasm] + Protoheme [periplasm]
   Genes: ccmA [b2201] and ccmB [b2200] and ccmC [b2199] and ccmD [b2198] and ccmE [b2197]

250. L-phenylalanine reversible transport via proton symport (periplasm)
   H+ [periplasm] + L-Phenylalanine [periplasm] <=> H+ [cytoplasm] + L-Phenylalanine [cytoplasm]
   Genes: yddG [b1473] or aroP [b0112] or pheP [b0576]

251. Pantothenate sodium symporter (periplasm)
   Sodium [periplasm] + (R)-Pantothenate [periplasm] => Sodium [cytoplasm] + (R)-Pantothenate [cytoplasm]
   Genes: panF [b3258]

252. propanal transport via channel (periplasm)
   Propanal [cytoplasm] <=> Propanal [periplasm]

253. Na+/Propionate symporter (periplasm)
   Sodium [periplasm] + Propionate (n-C3:0) [periplasm] => Sodium [cytoplasm] + Propionate (n-C3:0) [cytoplasm]
   Genes: putP [b1015]

254. 3-phenylpropionate transport via proton symport, reversible (periplasm)
   H+ [periplasm] + Phenylpropanoate [periplasm] <=> H+ [cytoplasm] + Phenylpropanoate [cytoplasm]
   Genes: hcaT [b2536]

255. L-Prolinylglycine (Pro-Gly) transport via ABC system (periplasm)
   ATP [cytoplasm] + H2O [cytoplasm] + L-Prolinylglycine [periplasm] => ADP [cytoplasm] + H+ [cytoplasm] + Phosphate [cytoplasm] + L-Prolinylglycine [cytoplasm]
   Genes: dppA [b3544] and dppB [b3543] and dppC [b3542] and dppD [b3541] and dppF [b3540]

256. L-proline transport via ABC system (periplasm)
   ATP [cytoplasm] + H2O [cytoplasm] + L-Proline [periplasm] => ADP [cytoplasm] + H+ [cytoplasm] + Phosphate [cytoplasm] + L-Proline [cytoplasm]
   Genes: proV [b2677] and proW [b2678] and proX [b2679]

257. L-proline reversible transport via proton symport (periplasm)
   H+ [periplasm] + L-Proline [periplasm] <=> H+ [cytoplasm] + L-Proline [cytoplasm]
   Genes: proP [b4111]

258. Na+/Proline-L symporter (periplasm)
   Sodium [periplasm] + L-Proline [periplasm] => Sodium [cytoplasm] + L-Proline [cytoplasm]
   Genes: putP [b1015]

259. psicoselysine transport via proton symport (periplasm)
   H+ [periplasm] + psicoselysine [periplasm] => H+ [cytoplasm] + psicoselysine [cytoplasm]
   Genes: frlA [b3370]

260. putrescine transport via ABC system (periplasm), EC 3.6.3.31
   ATP [cytoplasm] + H2O [cytoplasm] + Putrescine [periplasm] => ADP [cytoplasm] + H+ [cytoplasm] + Phosphate [cytoplasm] + Putrescine [cytoplasm]
   Genes: (potF [b0854] and potG [b0855] and potH [b0856] and potI [b0857]) or (potA [b1126] and potB [b1125] and potC [b1124] and potD [b1123]) or (ydcS [b1440] and ydcT [b1441] and ydcU [b1442] and ydcV [b1443])

261. putrescine/ornithine antiporter (periplasm)
   Ornithine [cytoplasm] + Putrescine [periplasm] <=> Putrescine [cytoplasm] + Ornithine [periplasm]
   Genes: potE [b0692]

262. arginine/ornithine antiporter (periplasm)
   Ornithine [cytoplasm] + L-Arginine [periplasm] <=> L-Arginine [cytoplasm] + Ornithine [periplasm]
   Genes: ydgI [b1605]

263. Arginine/agmatine antiport (periplasm)
   Agmatine [cytoplasm] + L-Arginine [periplasm] <=> L-Arginine [cytoplasm] + Agmatine [periplasm]
   Genes: adiC [b4115]

264. L-arginine transport out via proton antiport (cytoplasm to periplasm)
   L-Arginine [cytoplasm] + H+ [periplasm] => H+ [cytoplasm] + L-Arginine [periplasm]
   Genes: argO [b2923]

265. L-arginine transport via ABC system (periplasm), EC 3.6.3.21
   ATP [cytoplasm] + H2O [cytoplasm] + L-Arginine [periplasm] => ADP [cytoplasm] + L-Arginine [cytoplasm] + H+ [cytoplasm] + Phosphate [cytoplasm]
   Genes: (argT [b2310] and hisM [b2307] and hisP [b2306] and hisQ [b2308]) or (artI [b0863] and artJ [b0860] and artM [b0861] and artP [b0864] and artQ [b0862])

266. ornithine transport via ABC system (periplasm), EC 3.6.3.21
   ATP [cytoplasm] + H2O [cytoplasm] + Ornithine [periplasm] => ADP [cytoplasm] + H+ [cytoplasm] + Ornithine [cytoplasm] + Phosphate [cytoplasm]
   Genes: argT [b2310] and hisM [b2307] and hisP [b2306] and hisQ [b2308]

267. putrescine transport in via proton symport
   H+ [periplasm] + Putrescine [periplasm] => H+ [cytoplasm] + Putrescine [cytoplasm]
   Genes: puuP [b1296] or potE [b0692]

268. pyridoxamine import
   Pyridoxamine [periplasm] => Pyridoxamine [cytoplasm]

269. pyridoxine import
   Pyridoxine [periplasm] => Pyridoxine [cytoplasm]

270. pyridoxal import
   Pyridoxal [periplasm] => Pyridoxal [cytoplasm]

271. Quinate transport (periplasm)
   Quinate [periplasm] <=> Quinate [cytoplasm]

272. D-ribose transport via ABC system (periplasm), EC 3.6.3.17
   ATP [cytoplasm] + H2O [cytoplasm] + D-Ribose [periplasm] => ADP [cytoplasm] + H+ [cytoplasm] + Phosphate [cytoplasm] + D-Ribose [cytoplasm]
   Genes: (yjfF [b4231] and ytfQ [b4227] and ytfR [b4485] and ytfT [b4230]) or (rbsA [b3749] and rbsB [b3751] and rbsC [b3750] and rbsD [b3748]) or (alsA [b4087] and alsB [b4088] and alsC [b4086])

273. L-rhamnose transport via proton symport (periplasm)
   H+ [periplasm] + L-Rhamnose [periplasm] => H+ [cytoplasm] + L-Rhamnose [cytoplasm]
   Genes: rhaT [b3907]

274. D-sorbitol transport via PEP:Pyr PTS (periplasm)
   Phosphoenolpyruvate [cytoplasm] + D-Sorbitol [periplasm] => Pyruvate [cytoplasm] + D-Sorbitol 6-phosphate [cytoplasm]
   Genes: ptsH [b2415] and ptsI [b2416] and srlA [b2702] and srlB [b2704] and srlE [b2703]

275. L-serine reversible transport via proton symport (periplasm)
   H+ [periplasm] + L-Serine [periplasm] <=> H+ [cytoplasm] + L-Serine [cytoplasm]
   Genes: sdaC [b2796] or tdcC [b3116]

276. L-serine via sodium symport (periplasm)
   Sodium [periplasm] + L-Serine [periplasm] => Sodium [cytoplasm] + L-Serine [cytoplasm]
   Genes: sstT [b3089]

277. shikimate transport in via proton symport (periplasm)
   H+ [periplasm] + Shikimate [periplasm] => H+ [cytoplasm] + Shikimate [cytoplasm]
   Genes: shiA [b1981]

278. sucrose transport via PEP:Pyr  (periplasm)
   Phosphoenolpyruvate [cytoplasm] + Sucrose [periplasm] => Pyruvate [cytoplasm] + Sucrose 6-phosphate [cytoplasm]
   Genes: crr [b2417] and murP [b2429] and ptsH [b2415] and ptsI [b2416]

279. sulfoacetate transport via ABC system (periplasm)
   ATP [cytoplasm] + H2O [cytoplasm] + sulfoacetate [periplasm] => ADP [cytoplasm] + H+ [cytoplasm] + Phosphate [cytoplasm] + sulfoacetate [cytoplasm]
   Genes: ssuA [b0936] and ssuB [b0933] and ssuC [b0934]

280. D-tartrate transport via proton symport (3 H) (periplasm)
   3 H+ [periplasm] + D-tartrate [periplasm] => 3 H+ [cytoplasm] + D-tartrate [cytoplasm]
   Genes: dcuB [b4123]

281. taurine transport via ABC system (periplasm), EC 3.6.3.36
   ATP [cytoplasm] + H2O [cytoplasm] + Taurine [periplasm] => ADP [cytoplasm] + H+ [cytoplasm] + Phosphate [cytoplasm] + Taurine [cytoplasm]
   Genes: tauA [b0365] and tauB [b0366] and tauC [b0367]

282. thiol:disulfide reductase (DsbC)
   fused thiol:disulfide interchange protein (reduced) [cytoplasm] + protein disulfide isomerase II (oxidized) [periplasm] => fused thiol:disulfide interchange protein (oxidized) [cytoplasm] + protein disulfide isomerase II (reduced) [periplasm]
   Genes: dsbC [b2893] and dsbD [b4136]

283. thiol:disulfide reductase (DsbG)
   fused thiol:disulfide interchange protein (reduced) [cytoplasm] + periplasmic disulfide isomerase/thiol-disulphide oxidase (oxidized) [periplasm] => fused thiol:disulfide interchange protein (oxidized) [cytoplasm] + periplasmic disulfide isomerase/thiol-disulphide oxidase (reduced) [periplasm]
   Genes: dsbD [b4136] and dsbG [b0604]

284. thymidine transport in via proton symport (periplasm)
   H+ [periplasm] + Thymidine [periplasm] => H+ [cytoplasm] + Thymidine [cytoplasm]
   Genes: nupC [b2393] or nupG [b2964]

285. thymidine transport in via proton symport, reversible (periplasm)
   H+ [periplasm] + Thymidine [periplasm] <=> H+ [cytoplasm] + Thymidine [cytoplasm]
   Genes: xapB [b2406]

286. thiamine transport via ABC system (periplasm)
   ATP [cytoplasm] + H2O [cytoplasm] + Thiamin [periplasm] => ADP [cytoplasm] + H+ [cytoplasm] + Phosphate [cytoplasm] + Thiamin [cytoplasm]
   Genes: thiB [b0068] and thiP [b0067] and thiQ [b0066]

287. thymine transport out via proton antiport (periplasm)
   Thymine [cytoplasm] + H+ [periplasm] => H+ [cytoplasm] + Thymine [periplasm]

288. trehalose transport via PEP:Pyr PTS (periplasm), EC 2.7.1.69
   Phosphoenolpyruvate [cytoplasm] + Trehalose [periplasm] => Pyruvate [cytoplasm] + alpha,alpha'-Trehalose 6-phosphate [cytoplasm]
   Genes: crr [b2417] and ptsH [b2415] and ptsI [b2416] and treB [b4240]

289. L-tryptophan reversible transport via proton symport (periplasm)
   H+ [periplasm] + L-Tryptophan [periplasm] <=> H+ [cytoplasm] + L-Tryptophan [cytoplasm]
   Genes: mtr [b3161] or tnaB [b3709] or yddG [b1473] or aroP [b0112]

290. L-tyrosine reversible transport via proton symport (periplasm)
   H+ [periplasm] + L-Tyrosine [periplasm] <=> H+ [cytoplasm] + L-Tyrosine [cytoplasm]
   Genes: yddG [b1473] or tyrP [b1907] or aroP [b0112] or pheP [b0576]

291. uracil transport in via proton symport (periplasm)
   H+ [periplasm] + Uracil [periplasm] => H+ [cytoplasm] + Uracil [cytoplasm]
   Genes: uraA [b2497]

292. uracil transport in via proton symport, reversible (periplasm)
   H+ [periplasm] + Uracil [periplasm] <=> H+ [cytoplasm] + Uracil [cytoplasm]
   Genes: rutG [b1006]

293. Urea transport via facilitate diffusion (periplasm)
   Urea [periplasm] <=> Urea [cytoplasm]
   Genes: glpF [b3927]

294. uridine transport in via proton symport (periplasm)
   H+ [periplasm] + Uridine [periplasm] => H+ [cytoplasm] + Uridine [cytoplasm]
   Genes: nupC [b2393] or nupG [b2964]

295. uridine transport in via proton symport, reversible (periplasm)
   H+ [periplasm] + Uridine [periplasm] <=> H+ [cytoplasm] + Uridine [cytoplasm]
   Genes: xapB [b2406]

296. L-valine transport via ABC system (periplasm)
   ATP [cytoplasm] + H2O [cytoplasm] + L-Valine [periplasm] => ADP [cytoplasm] + H+ [cytoplasm] + Phosphate [cytoplasm] + L-Valine [cytoplasm]
   Genes: livF [b3454] and livG [b3455] and livH [b3457] and livJ [b3460] and livM [b3456]

297. L-valine reversible transport via proton symport (periplasm)
   H+ [periplasm] + L-Valine [periplasm] <=> H+ [cytoplasm] + L-Valine [cytoplasm]
   Genes: brnQ [b0401] or (ygaH [b2683] and ygaZ [b2682])

298. xanthine transport in via proton symport (periplasm)
   H+ [periplasm] + Xanthine [periplasm] => H+ [cytoplasm] + Xanthine [cytoplasm]
   Genes: xanP [b3654] or xanQ [b2882]

299. xanthine reversible transport (periplasm)
   Xanthine [periplasm] <=> Xanthine [cytoplasm]

300. Xanthosine transport via proton symport (periplasm)
   H+ [periplasm] + Xanthosine [periplasm] <=> H+ [cytoplasm] + Xanthosine [cytoplasm]
   Genes: xapB [b2406]

301. L-xylulose transport in via proton symport (periplasm)
   H+ [periplasm] + L-Xylulose [periplasm] => H+ [cytoplasm] + L-Xylulose [cytoplasm]
   Genes: yiaM [b3577] and yiaN [b3578] and yiaO [b3579]

302. D-xylose transport via ABC system (periplasm)
   ATP [cytoplasm] + H2O [cytoplasm] + D-Xylose [periplasm] => ADP [cytoplasm] + H+ [cytoplasm] + Phosphate [cytoplasm] + D-Xylose [cytoplasm]
   Genes: xylF [b3566] and xylG [b3567] and xylH [b3568]

303. D-xylose transport in via proton symport (periplasm)
   H+ [periplasm] + D-Xylose [periplasm] => H+ [cytoplasm] + D-Xylose [cytoplasm]
   Genes: xylE [b4031]

304. L-arabinose transport via ABC system (periplasm), EC 3.6.3.17
   ATP [cytoplasm] + H2O [cytoplasm] + L-Arabinose [periplasm] => ADP [cytoplasm] + L-Arabinose [cytoplasm] + H+ [cytoplasm] + Phosphate [cytoplasm]
   Genes: araF [b1901] and araG [b1900] and araH [b4460]

305. L-arabinose transport via proton symport (periplasm)
   L-Arabinose [periplasm] + H+ [periplasm] <=> L-Arabinose [cytoplasm] + H+ [cytoplasm]
   Genes: araE [b2841]

306. L-arabinose transport via proton antiport (periplasm)
   L-Arabinose [cytoplasm] + H+ [periplasm] => H+ [cytoplasm] + L-Arabinose [periplasm]
   Genes: ydeA [b1528]

307. Lysine/Cadaverine antiporter (periplasm)
   1,5-Diaminopentane [cytoplasm] + H+ [periplasm] + L-Lysine [periplasm] => H+ [cytoplasm] + L-Lysine [cytoplasm] + 1,5-Diaminopentane [periplasm]
   Genes: cadB [b4132]

308. L-lysine transport out via proton antiport (cytoplasm to periplasm)
   L-Lysine [cytoplasm] + H+ [periplasm] => H+ [cytoplasm] + L-Lysine [periplasm]
   Genes: argO [b2923]

309. L-lysine transport via ABC system (periplasm), EC 3.6.3.21
   ATP [cytoplasm] + H2O [cytoplasm] + L-Lysine [periplasm] => ADP [cytoplasm] + H+ [cytoplasm] + L-Lysine [cytoplasm] + Phosphate [cytoplasm]
   Genes: argT [b2310] and hisM [b2307] and hisP [b2306] and hisQ [b2308]

310. L-lysine transport in via proton symport (periplasm)
   H+ [periplasm] + L-Lysine [periplasm] => H+ [cytoplasm] + L-Lysine [cytoplasm]
   Genes: lysP [b2156]

311. D-carnitine transport via ABC system (periplasm)
   ATP [cytoplasm] + H2O [cytoplasm] + D-Carnitine [periplasm] => ADP [cytoplasm] + D-Carnitine [cytoplasm] + H+ [cytoplasm] + Phosphate [cytoplasm]
   Genes: proV [b2677] and proW [b2678] and proX [b2679]

312. D-carnitine outward transport (H+ antiport)
   D-Carnitine [periplasm] + H+ [periplasm] <=> D-Carnitine [cytoplasm] + H+ [cytoplasm]
   Genes: proP [b4111]

313. L-carnitine/D-carnitine antiporter (periplasm)
   D-Carnitine [cytoplasm] + L-Carnitine [periplasm] => L-Carnitine [cytoplasm] + D-Carnitine [periplasm]
   Genes: caiT [b0040]

314. L-cysteine export via ABC system (cytoplasm to periplasm), EC 3.6.3.21
   ATP [cytoplasm] + L-Cysteine [cytoplasm] + H2O [cytoplasm] => ADP [cytoplasm] + H+ [cytoplasm] + Phosphate [cytoplasm] + L-Cysteine [periplasm]
   Genes: cydC [b0886] and cydD [b0887]

315. L-cysteine uptake via ABC system (periplasm), EC 3.6.3.21
   ATP [cytoplasm] + H2O [cytoplasm] + L-Cysteine [periplasm] => ADP [cytoplasm] + L-Cysteine [cytoplasm] + H+ [cytoplasm] + Phosphate [cytoplasm]

316. L-cysteine export via facilitated transport
   L-Cysteine [cytoplasm] => L-Cysteine [periplasm]
   Genes: eamB [b2578] or eamA [b1533]

317. formate transport via proton symport (uptake only, periplasm)
   Formate [periplasm] + H+ [periplasm] => Formate [cytoplasm] + H+ [cytoplasm]
   Genes: focA [b0904] or focB [b2492]

318. formate transport via diffusion (cytoplasm to periplasm)
   Formate [cytoplasm] => Formate [periplasm]
   Genes: focA [b0904] or focB [b2492]

319. glutathione export via ABC system (cytoplasm to periplasm)
   ATP [cytoplasm] + Reduced glutathione [cytoplasm] + H2O [cytoplasm] => ADP [cytoplasm] + H+ [cytoplasm] + Phosphate [cytoplasm] + Reduced glutathione [periplasm]
   Genes: cydC [b0886] and cydD [b0887]

320. Reduced glutathione via ABC system (periplasm)
   ATP [cytoplasm] + H2O [cytoplasm] + Reduced glutathione [periplasm] => ADP [cytoplasm] + Reduced glutathione [cytoplasm] + H+ [cytoplasm] + Phosphate [cytoplasm]
   Genes: gsiA [b0829] and gsiB [b0830] and gsiC [b0831] and gsiD [b0832]

321. Indole transport via proton symport, irreversible (periplasm)
   H+ [cytoplasm] + Indole [cytoplasm] => H+ [periplasm] + Indole [periplasm]
   Genes: (acrE [b3265] and acrF [b3266]) and tolC [b3035]

322. Indole transport via proton symport, reversible (periplasm)
   H+ [periplasm] + Indole [periplasm] <=> H+ [cytoplasm] + Indole [cytoplasm]
   Genes: mtr [b3161]

323. Lactose transport via proton aniport (periplasm)
   Lactose [cytoplasm] + H+ [periplasm] => H+ [cytoplasm] + Lactose [periplasm]
   Genes: setB [b2170] or setA [b0070] or ydeA [b1528]

324. Lactose transport via proton symport (periplasm)
   H+ [periplasm] + Lactose [periplasm] <=> H+ [cytoplasm] + Lactose [cytoplasm]
   Genes: lacY [b0343]

325. melibiose transport in via symport (periplasm)
   H+ [periplasm] + Melibiose [periplasm] => H+ [cytoplasm] + Melibiose [cytoplasm]
   Genes: melB [b4120]

326. melibiose transport in via antiport (periplasm)
   Melibiose [cytoplasm] + H+ [periplasm] => H+ [cytoplasm] + Melibiose [periplasm]
   Genes: ydeA [b1528]

327. spermidine transport via ABC system (periplasm), EC 3.6.3.31
   ATP [cytoplasm] + H2O [cytoplasm] + Spermidine [periplasm] => ADP [cytoplasm] + H+ [cytoplasm] + Phosphate [cytoplasm] + Spermidine [cytoplasm]
   Genes: (potA [b1126] and potB [b1125] and potC [b1124] and potD [b1123]) or (ydcS [b1440] and ydcT [b1441] and ydcU [b1442] and ydcV [b1443])

328. spermidine transport out via proton antiport (periplasm)
   Spermidine [cytoplasm] + H+ [periplasm] => H+ [cytoplasm] + Spermidine [periplasm]
   Genes: mdtI [b1599] and mdtJ [b1600]

329. L-threonine transport via ABC system (periplasm)
   ATP [cytoplasm] + H2O [cytoplasm] + L-Threonine [periplasm] => ADP [cytoplasm] + H+ [cytoplasm] + Phosphate [cytoplasm] + L-Threonine [cytoplasm]
   Genes: livF [b3454] and livG [b3455] and livH [b3457] and livJ [b3460] and livM [b3456]

330. L-threonine efflux transport via proton antiport (periplasm)
   L-Threonine [cytoplasm] + H+ [periplasm] => H+ [cytoplasm] + L-Threonine [periplasm]
   Genes: rhtA [b0813] or rhtC [b3823]

331. L-threonine reversible transport via proton symport (periplasm)
   H+ [periplasm] + L-Threonine [periplasm] <=> H+ [cytoplasm] + L-Threonine [cytoplasm]
   Genes: tdcC [b3116]

332. L-threonine  via sodium symport (periplasm)
   Sodium [periplasm] + L-Threonine [periplasm] => Sodium [cytoplasm] + L-Threonine [cytoplasm]
   Genes: sstT [b3089]